AGORA2 Escherichia coli KTE2: Ascorbate and aldarate metabolism
Organism: Escherichia coli KTE2
8 reactions and 12 genes.

1. 2-Dehydro-3-deoxy-L-arabinonate hydro-lyase, EC 4.2.1.43
   2-Dehydro-3-deoxy-L-pentonate -> 2,5-Dioxopentanoate + H2O  (cytosol)
   Genes: WP_000048190.1 or WCA_RS06280

2. L-ascorbate 6-phosphate lactonase, EC 3.1.1.-
   L-ascorbate-6-phosphate + H2O -> 3-keto-L-gulonate-6-phosphate + H+  (cytosol)
   Genes: WCA_RS18930

3. galactarate dehydratase, EC 4.2.1.42
   D-Galactarate -> 5-Dehydro-4-deoxy-D-glucarate + H2O  (cytosol)
   Genes: (WP_001273753.1 or WCA_RS00705) or (WCA_RS21020 or WP_001226594.1)

4. 5-dehydro-4-deoxyglucarate aldolase, EC 4.1.2.20
   5-Dehydro-4-deoxy-D-glucarate -> 2-Hydroxy-3-oxopropanoate + Pyruvate  (cytosol)
   Genes: WCA_RS00715

5. 2-dehydro-3-deoxyglucarate aldolase (EC 4.1.2.20)
   2-Hydroxy-3-oxopropanoate + Pyruvate <-> 2-Dehydro-3-deoxy-D-glucarate  (cytosol)
   Genes: WCA_RS00715

6. glucarate dehydratase, EC 4.2.1.40
   D-glucarate(2-) -> 5-Dehydro-4-deoxy-D-glucarate + H2O  (cytosol)
   Genes: WP_000211753.1 or WP_000098243.1 or WCA_RS02795

7. D-glucarate hydro-lyase, EC 4.2.1.40
   D-glucarate(2-) -> 2-Dehydro-3-deoxy-D-glucarate + H2O  (cytosol)
   Genes: WCA_RS02795 or WP_000098243.1 or WP_000211753.1

8. L-Gulono-1,4-lactone lactonohydrolase
   L-gulono-1,4-lactone + H2O <-> L-gulonate + H+  (cytosol)
   Genes: WP_000635534.1